# Cardiolipin Biosynthesis CL(18:2(9Z,12Z)/22:5(7Z,10Z,13Z,16Z,19Z)/20:2(11Z,14Z)/22:6(4Z,7Z,10Z,13Z,16Z,19Z)) (SMP0659308)

Organism: Rattus norvegicus
Category: Metabolite Pathway / Metabolic

## Summary
Cardiolipin (CL) is an important component of the inner mitochondrial membrane where it constitutes about 20% of the total lipid composition. It is essential for the optimal function of numerous enzymes that are involved in mitochondrial energy metabolism (Wikipedia). Cardiolipin biosynthesis occurs mainly in the mitochondria, but there also exists an alternative synthesis route for CDP-diacylglycerol that takes place in the endoplasmic reticulum. This second route may supplement this pathway. All membrane-localized enzymes are coloured dark green in the image. First, dihydroxyacetone phosphate (or glycerone phosphate) from glycolysis is used by the cytosolic enzyme glycerol-3-phosphate dehydrogenase [NAD(+)] to synthesize sn-glycerol 3-phosphate. Second, the mitochondrial outer membrane enzyme glycerol-3-phosphate acyltransferase esterifies an acyl-group to the sn-1 position of sn-glycerol 3-phosphate to form 1-acyl-sn-glycerol 3-phosphate (lysophosphatidic acid or LPA). Third, the enzyme 1-acyl-sn-glycerol-3-phosphate acyltransferase converts LPA into phosphatidic acid (PA or 1,2-diacyl-sn-glycerol 3-phosphate) by esterifying an acyl-group to the sn-2 position of the glycerol backbone. PA is then transferred to the inner mitochondrial membrane to continue cardiolipin synthesis. Fourth, magnesium-dependent phosphatidate cytidylyltransferase catalyzes the conversion of PA into CDP-diacylglycerol. Fifth, CDP-diacylglycerol--glycerol-3-phosphate 3-phosphatidyltransferase synthesizes phosphatidylglycerophosphate (PGP). Sixth, phosphatidylglycerophosphatase and protein-tyrosine phosphatase dephosphorylates PGP to form phosphatidylglycerol (PG). Last, cardiolipin synthase catalyzes the synthesis of cardiolipin by transferring a phosphatidyl group from a second CDP-diacylglycerol to PG. It requires a divalent metal cation cofactor.

## References
PMID 15057822, PMID 22673903, PMID 15489334, PMID 15632090